Pathway: Glyoxylate and dicarboxylate metabolism - Rhodococcus sp. PD04
KEGG pathway rhpd00630
Organism: Rhodococcus sp. PD04 (Prokaryotes > Bacteria > Actinomycetota > Rhodococcus)
Genes are placed on KEGG's reference pathway by orthology. The organism may not use every step.
Only part of this genome's gene assignments is listed here.
Class: Metabolism > Carbohydrate metabolism

[Propanoyl-CoA metabolism, propanoyl-CoA => succinyl-CoA (module M00741, complete in this genome)]
Step 1: Propanoyl-CoA => (S)-Methylmalonyl-CoA. ATP + Propanoyl-CoA + HCO3- <=> ADP + Orthophosphate + (S)-Methylmalonyl-CoA (R01859, EC 6.4.1.3). Catalysed by acetyl-CoA/propionyl-CoA/long-chain acyl-CoA carboxylase, biotin carboxylase, biotin carboxyl carrier protein: U9J23_16520; acetyl-CoA/propionyl-CoA carboxylase carboxyl transferase subunit: U9J23_14915; propionyl-CoA/long-chain acyl-CoA carboxylase carboxyl transferase subunit: U9J23_16485.
Step 2: (S)-Methylmalonyl-CoA => (R)-Methylmalonyl-CoA. (R)-Methylmalonyl-CoA <=> (S)-Methylmalonyl-CoA (R02765, EC 5.1.99.1). Catalysed by methylmalonyl-CoA/ethylmalonyl-CoA epimerase: mce (U9J23_08540).
Step 3: (R)-Methylmalonyl-CoA <=> Succinyl-CoA (R00833, EC 5.4.99.2). Catalysed by methylmalonyl-CoA mutase: mutA (U9J23_11500), scpA (U9J23_11505); methylmalonyl-CoA mutase, N-terminal domain: U9J23_21495; methylmalonyl-CoA mutase, C-terminal domain: U9J23_21490.

[Glyoxylate cycle (module M00012, partly present)]
Step 1: Acetyl-CoA + Oxaloacetate <=> Citrate. Citrate + CoA <=> Acetyl-CoA + H2O + Oxaloacetate (R00351, EC 2.3.3.1, 2.3.3.5). Catalysed by citrate synthase: U9J23_04515, U9J23_04545; 2-methylcitrate synthase: U9J23_26160.
Step 2: Citrate <=> cis-Aconitate. Citrate <=> cis-Aconitate + H2O (R01325, EC 4.2.1.3). Catalysed by aconitate hydratase A / 2-methylisocitrate dehydratase: U9J23_07425, acnA (U9J23_11200), acnA (U9J23_16765).
Step 3: cis-Aconitate <=> Isocitrate. Isocitrate <=> cis-Aconitate + H2O (R01900, EC 4.2.1.3). Catalysed by aconitate hydratase A / 2-methylisocitrate dehydratase: U9J23_07425, acnA.
Step 4: Isocitrate => Glyoxylate. Isocitrate <=> Succinate + Glyoxylate (R00479, EC 4.1.3.1). Catalysed by isocitrate/methylisocitrate lyase: aceA (U9J23_18440).
Step 5: Acetyl-CoA + Glyoxylate <=> (S)-Malate. (S)-Malate + CoA <=> Acetyl-CoA + H2O + Glyoxylate (R00472, EC 2.3.3.9). Catalysed by malate synthase: U9J23_13240.
Step 6: (S)-Malate <=> Oxaloacetate. Reaction R00342.

[Further reactions]
* Acetyl-CoA => Acetoacetyl-CoA. 2 Acetyl-CoA <=> CoA + Acetoacetyl-CoA (R00238, EC 2.3.1.9). Catalysed by acetyl-CoA C-acetyltransferase: U9J23_01805, U9J23_02890, U9J23_03075, U9J23_05410, U9J23_08070, U9J23_08545, U9J23_20500, U9J23_21105, U9J23_21385, U9J23_22715, U9J23_23560.
* (2S)-Ethylmalonyl-CoA <=> (2R)-Ethylmalonyl-CoA (R09979, EC 5.1.99.1). Catalysed by methylmalonyl-CoA/ethylmalonyl-CoA epimerase: mce.
* 2-Phosphoglycolate => Glycolate. 2-Phosphoglycolate + H2O <=> Glycolate + Orthophosphate (R01334, EC 3.1.3.18). Catalysed by phosphoglycolate phosphatase: U9J23_14850.
* Glycolate + Oxygen <=> Glyoxylate + Hydrogen peroxide (R00475, EC 1.1.3.15). Catalysed by glycolate dehydrogenase FAD-linked subunit: U9J23_16590, U9J23_24620.
* Hydrogen peroxide => Oxygen. 2 Hydrogen peroxide <=> Oxygen + 2 H2O (R00009, EC 1.11.1.6). Catalysed by catalase: U9J23_00265, U9J23_00320, U9J23_01995.
* Glycine => L-Serine. 5,10-Methylenetetrahydrofolate + Glycine + H2O <=> Tetrahydrofolate + L-Serine (R00945, EC 2.1.2.1). Catalysed by glycine hydroxymethyltransferase: glyA (U9J23_05800).
* Glycine => Ammonia. Glycine + Tetrahydrofolate + NAD+ <=> 5,10-Methylenetetrahydrofolate + Ammonia + CO2 + NADH + H+ (R01221, EC 1.4.1.27). Catalysed by glycine cleavage system P protein (glycine dehydrogenase): gcvP (U9J23_13260); dihydrolipoyl dehydrogenase: lpdA (U9J23_18535), lpdA (U9J23_24895); glycine cleavage system T protein (aminomethyltransferase): gcvT (U9J23_14715); glycine cleavage system H protein: gcvH (U9J23_13285).
* Formate <=> CO2. Formate + NAD+ <=> H+ + CO2 + NADH (R00519, EC 1.17.1.9). Catalysed by formate dehydrogenase major subunit: fdh (U9J23_08850).
* 2-Oxoglutarate + Glyoxylate => 2-Hydroxy-3-oxoadipate. 2-Hydroxy-3-oxoadipate + CO2 <=> 2-Oxoglutarate + Glyoxylate (R00474, EC 2.2.1.5). Catalysed by multifunctional 2-oxoglutarate metabolism enzyme: U9J23_06830.
* Glycolate => Glyoxylate. Glycolate + Acceptor <=> Glyoxylate + Reduced acceptor (R00476, EC 1.1.99.14). Catalysed by glycolate dehydrogenase FAD-linked subunit: U9J23_16590, U9J23_24620.
* L-Glutamate => L-Glutamine. ATP + L-Glutamate + Ammonia <=> ADP + Orthophosphate + L-Glutamine (R00253, EC 6.3.1.2). Catalysed by glutamine synthetase: glnT (U9J23_09245), glnA (U9J23_14750), U9J23_14775.
* D-Glycerate => 2-Phospho-D-glycerate. D-Glycerate + ATP <=> 2-Phospho-D-glycerate + ADP (R08572, EC 2.7.1.165). Catalysed by glycerate 2-kinase: U9J23_07015.
* Acetate => Acetyl-CoA. ATP + Acetate + CoA <=> AMP + Diphosphate + Acetyl-CoA (R00235, EC 6.2.1.1). Catalysed by acetyl-CoA synthetase: acs (U9J23_02120), U9J23_09710.
* N-Formylderivatives => Formate. Formamide + H2O <=> Formate + Ammonia (R00524, EC 3.5.1.49). Catalysed by formamidase: fmdA (U9J23_06075).
* N-Formylderivatives => Formate. 10-Formyltetrahydrofolate + H2O <=> Formate + Tetrahydrofolate (R00944, EC 3.5.1.10). Catalysed by formyltetrahydrofolate deformylase: purU (U9J23_18235).

[Modules complete in this genome]
* Propanoyl-CoA metabolism, propanoyl-CoA => succinyl-CoA (M00741)
* Glycine cleavage system (M00621)
